Cardiolipin Biosynthesis CL(18:0/18:0/22:5(4Z,7Z,10Z,13Z,16Z)/18:1(9Z)) (SMP0069522, PW070535)

Organism: Mus musculus
Category: Metabolic

Description
Cardiolipin (CL) is an important component of the inner mitochondrial membrane where it constitutes about 20% of the total lipid composition. It is essential for the optimal function of numerous enzymes that are involved in mitochondrial energy metabolism (Wikipedia). Cardiolipin biosynthesis occurs mainly in the mitochondria, but there also exists an alternative synthesis route for CDP-diacylglycerol that takes place in the endoplasmic reticulum. This second route may supplement this pathway. All membrane-localized enzymes are coloured dark green in the image. First, dihydroxyacetone phosphate (or glycerone phosphate) from glycolysis is used by the cytosolic enzyme glycerol-3-phosphate dehydrogenase [NAD(+)] to synthesize sn-glycerol 3-phosphate. Second, the mitochondrial outer membrane enzyme glycerol-3-phosphate acyltransferase esterifies an acyl-group to the sn-1 position of sn-glycerol 3-phosphate to form 1-acyl-sn-glycerol 3-phosphate (lysophosphatidic acid or LPA). Third, the enzyme 1-acyl-sn-glycerol-3-phosphate acyltransferase converts LPA into phosphatidic acid (PA or 1,2-diacyl-sn-glycerol 3-phosphate) by esterifying an acyl-group to the sn-2 position of the glycerol backbone. PA is then transferred to the inner mitochondrial membrane to continue cardiolipin synthesis. Fourth, magnesium-dependent phosphatidate cytidylyltransferase catalyzes the conversion of PA into CDP-diacylglycerol. Fifth, CDP-diacylglycerol--glycerol-3-phosphate 3-phosphatidyltransferase synthesizes phosphatidylglycerophosphate (PGP). Sixth, phosphatidylglycerophosphatase and protein-tyrosine phosphatase dephosphorylates PGP to form phosphatidylglycerol (PG). Last, cardiolipin synthase catalyzes the synthesis of cardiolipin by transferring a phosphatidyl group from a second CDP-diacylglycerol to PG. It requires a divalent metal cation cofactor.

Proteins
Glycerol-3-phosphate acyltransferase 1, mitochondrial (Gpam, Q61586); Phosphatidylglycerophosphatase and protein-tyrosine phosphatase 1 (Ptpmt1, Q66GT5); CDP-diacylglycerol--glycerol-3-phosphate 3-phosphatidyltransferase, mitochondrial (Pgs1, Q8BHF7); Phosphatidate cytidylyltransferase 2 (Cds2, Q99L43); 1-acyl-sn-glycerol-3-phosphate acyltransferase epsilon (Agpat5, Q9D1E8); Cardiolipin synthase (CMP-forming) (Crls1, Q80ZM8); Glycerol-3-phosphate dehydrogenase [NAD(+)], cytoplasmic (Gpd1, P13707)

Metabolites
CDP-DG(18:0/18:0); CDP-DG(22:5(4Z,7Z,10Z,13Z,16Z)/18:1(9Z)); CL(18:0/18:0/22:5(4Z,7Z,10Z,13Z,16Z)/18:1(9Z)); Coenzyme A; Cytidine monophosphate; Cytidine triphosphate; Dihydroxyacetone phosphate; Glycerol 3-phosphate; Hydrogen Ion; LPA(18:0/0:0); NAD; NADH; PA(18:0/18:0); PG(18:0/18:0); PGP(18:0/18:0); Phosphate; Pyrophosphate; Stearoyl-CoA; Water

Steps
1. NADH + Dihydroxyacetone phosphate + Hydrogen Ion => NAD + Glycerol 3-phosphate; catalyst: Glycerol-3-phosphate dehydrogenase [NAD(+)], cytoplasmic (Gpd1)
2. Stearoyl-CoA + Glycerol 3-phosphate => Coenzyme A + LPA(18:0/0:0); catalyst: Glycerol-3-phosphate acyltransferase 1, mitochondrial (Gpam)
3. Stearoyl-CoA + LPA(18:0/0:0) => Coenzyme A + PA(18:0/18:0); catalyst: 1-acyl-sn-glycerol-3-phosphate acyltransferase epsilon (Agpat5)
4. Transport: PA(18:0/18:0) [Mitochondrial Outer Membrane] => PA(18:0/18:0) [Mitochondrial Inner Membrane]
5. Cytidine triphosphate + PA(18:0/18:0) => Pyrophosphate + CDP-DG(18:0/18:0); catalyst: Phosphatidate cytidylyltransferase 2 (Cds2); EC 2.7.7.41
6. CDP-DG(18:0/18:0) + Glycerol 3-phosphate => Cytidine monophosphate + PGP(18:0/18:0); catalyst: CDP-diacylglycerol--glycerol-3-phosphate 3-phosphatidyltransferase, mitochondrial (Pgs1); EC 2.7.8.5
7. Water + PGP(18:0/18:0) => PG(18:0/18:0) + Phosphate; catalyst: Phosphatidylglycerophosphatase and protein-tyrosine phosphatase 1 (Ptpmt1)
8. PG(18:0/18:0) + CDP-DG(22:5(4Z,7Z,10Z,13Z,16Z)/18:1(9Z)) => Cytidine monophosphate + CL(18:0/18:0/22:5(4Z,7Z,10Z,13Z,16Z)/18:1(9Z)); catalyst: Cardiolipin synthase (CMP-forming) (Crls1)

Linked pathways
Glycolysis via Dihydroxyacetone phosphate